model_Cauris2020 (icakin/Candidas): Transporters pathway (part 8 of 10)
Organism: an organism or community that the file does not name
1035 reactions and 202 genes.

- C00441_L-Aspartate 4-semialdehyde [extracellular] + C00080_H+ [extracellular] => C00441_L-Aspartate 4-semialdehyde [cytoplasmic] + C00080_H+ [cytoplasmic]. 1.0 L-Aspartate 4-semialdehyde (extr) + 1.0 H+ (extr) => 1.0 H+ (cyto) + 1.0 L-Aspartate 4-semialdehyde (cyto), encoded by CJI97_000449 or CJI97_002625 or CJI97_005373 or CJI97_003015 or CJI97_003765 or CJI97_002719 or CJI97_002258 or CJI97_005443 or CJI97_002334 or CJI97_002335 or CJI97_003808 or CJI97_001823 or CJI97_000085 or CJI97_002626 or CJI97_003036 or CJI97_003288 or CJI97_001785 or CJI97_004555.
- C00181_D-Xylose [extracellular] + C00080_H+ [extracellular] => C00181_D-Xylose [cytoplasmic] + C00080_H+ [cytoplasmic]. 1.0 D-Xylose (extr) + 1.0 H+ (extr) => 1.0 D-Xylose (cyto) + 1.0 H+ (cyto), encoded by CJI97_001793 or CJI97_001613.
- C01563_Carbamate [extracellular] + C00080_H+ [extracellular] => C01563_Carbamate [cytoplasmic] + C00080_H+ [cytoplasmic]. 1.0 Carbamate (extr) + 1.0 H+ (extr) => 1.0 Carbamate (cyto) + 1.0 H+ (cyto), encoded by CJI97_000449 or CJI97_002625 or CJI97_005373 or CJI97_003015 or CJI97_003765 or CJI97_002719 or CJI97_002258 or CJI97_005443 or CJI97_002334 or CJI97_002335 or CJI97_003808 or CJI97_001823 or CJI97_000085 or CJI97_002626 or CJI97_003036 or CJI97_003288 or CJI97_001785 or CJI97_004555.
- C00080_H+ [extracellular] + C01118_O-Succinyl-L-homoserine [extracellular] => C00080_H+ [cytoplasmic] + C01118_O-Succinyl-L-homoserine [cytoplasmic]. 1.0 O-Succinyl-L-homoserine (extr) + 1.0 H+ (extr) => 1.0 H+ (cyto) + 1.0 O-Succinyl-L-homoserine (cyto), encoded by CJI97_000449 or CJI97_002625 or CJI97_005373 or CJI97_003015 or CJI97_003765 or CJI97_002719 or CJI97_002258 or CJI97_005443 or CJI97_002334 or CJI97_002335 or CJI97_003808 or CJI97_001823 or CJI97_000085 or CJI97_002626 or CJI97_003036 or CJI97_003288 or CJI97_001785 or CJI97_004555.
- C00864_Pantothenate [extracellular] + C00080_H+ [extracellular] => C00080_H+ [cytoplasmic] + C00864_Pantothenate [cytoplasmic]. 1.0 Pantothenate (extr) + 1.0 H+ (extr) => 1.0 H+ (cyto) + 1.0 Pantothenate (cyto), encoded by CJI97_002122.
- C00864_Pantothenate [mitochondria] <=> C00864_Pantothenate [cytoplasmic]. Pantothenate (Mito) <=> Pantothenate (Cyto), no gene assigned.
- C00147_Adenine [extracellular] + C00080_H+ [extracellular] => C00147_Adenine [cytoplasmic] + C00080_H+ [cytoplasmic]. 1.0 Adenine (extr) + 1.0 H+ (extr) => 1.0 Adenine (cyto) + 1.0 H+ (cyto), encoded by CJI97_003088 or CJI97_001946 or CJI97_001979.
- C00147_Adenine [mitochondria] <=> C00147_Adenine [cytoplasmic]. Adenine (Mito) <=> Adenine (Cyto), no gene assigned.
- C00491_L-Cystine [extracellular] + C00080_H+ [extracellular] => C00491_L-Cystine [cytoplasmic] + C00080_H+ [cytoplasmic]. 1.0 L-Cystine (extr) + 1.0 H+ (extr) => 1.0 H+ (cyto) + 1.0 L-Cystine (cyto), encoded by CJI97_000449 or CJI97_002625 or CJI97_005373 or CJI97_003015 or CJI97_003765 or CJI97_002719 or CJI97_002258 or CJI97_005443 or CJI97_002334 or CJI97_002335 or CJI97_003808 or CJI97_001823 or CJI97_000085 or CJI97_002626 or CJI97_003036 or CJI97_003288 or CJI97_001785 or CJI97_004555.
- C00114_Choline [extracellular] + C00080_H+ [extracellular] => C00114_Choline [cytoplasmic] + C00080_H+ [cytoplasmic]. 1.0 Choline (extr) + 1.0 H+ (extr) => 1.0 H+ (cyto) + 1.0 Choline (cyto), encoded by CJI97_003121 or CJI97_001596.
- C02348_(R)(-)-Allantoin [extracellular] + C00080_H+ [extracellular] => C00080_H+ [cytoplasmic] + C02348_(R)(-)-Allantoin [cytoplasmic]. 1.0 (R)(-)-Allantoin (extr) + 1.0 H+ (extr) => 1.0 H+ (cyto) + 1.0 (R)(-)-Allantoin (cyto), encoded by CJI97_000757.
- C00135_L-Histidine [extracellular] + C00080_H+ [extracellular] => C00080_H+ [cytoplasmic] + C00135_L-Histidine [cytoplasmic]. 1.0 L-Histidine (extr) + 1.0 H+ (extr) => 1.0 L-Histidine (cyto) + 1.0 H+ (cyto), encoded by CJI97_001987 or CJI97_002625 or CJI97_003765 or CJI97_002719 or CJI97_002334 or CJI97_004850 or CJI97_002335 or CJI97_004134 or CJI97_003808 or CJI97_000085 or CJI97_003288 or CJI97_001785 or CJI97_004972 or CJI97_003734 or CJI97_001312 or CJI97_000449 or CJI97_005373 or CJI97_003015 or CJI97_004907 or CJI97_002258 or CJI97_005443 or CJI97_004387 or CJI97_001823 or CJI97_002626 or CJI97_003036 or CJI97_004555.
- C00188_L-Threonine [extracellular] + C00080_H+ [extracellular] => C00188_L-Threonine [cytoplasmic] + C00080_H+ [cytoplasmic]. 1.0 L-Threonine (extr) + 1.0 H+ (extr) => 1.0 L-Threonine (cyto) + 1.0 H+ (cyto), encoded by CJI97_001987 or CJI97_002625 or CJI97_003765 or CJI97_002719 or CJI97_002334 or CJI97_004850 or CJI97_002335 or CJI97_004134 or CJI97_003808 or CJI97_000085 or CJI97_003288 or CJI97_001785 or CJI97_004972 or CJI97_003734 or CJI97_001312 or CJI97_000449 or CJI97_005373 or CJI97_003015 or CJI97_004907 or CJI97_002258 or CJI97_005443 or CJI97_001823 or CJI97_002626 or CJI97_003036 or CJI97_004555.
- C00188_L-Threonine [cytoplasmic] + C00080_H+ [extracellular] => C00188_L-Threonine [extracellular] + C00080_H+ [cytoplasmic]. 1.0 L-Threonine (cyto) + 1.0 H+ (extr) => 1.0 H+ (cyto) + 1.0 L-Threonine (extr), encoded by CJI97_002716.
- C00188_L-Threonine [extracellular] => C00188_L-Threonine [cytoplasmic]. 1.0 L-Threonine (extr) => 1.0 L-Threonine (cyto), encoded by CJI97_001817.
- C00263_L-Homoserine [cytoplasmic] + C00080_H+ [extracellular] => C00263_L-Homoserine [extracellular] + C00080_H+ [cytoplasmic]. 1.0 L-Homoserine (cyto) + 1.0 H+ (extr) => 1.0 L-Homoserine (extr) + 1.0 H+ (cyto), encoded by CJI97_002716.
- C00263_L-Homoserine [extracellular] => C00263_L-Homoserine [cytoplasmic]. 1.0 L-Homoserine (extr) => 1.0 L-Homoserine (cyto), encoded by CJI97_001817.
- C00378_Thiamine [extracellular] + C00080_H+ [extracellular] => C00080_H+ [cytoplasmic] + C00378_Thiamine [cytoplasmic]. 1.0 Thiamine (extr) + 1.0 H+ (extr) => 1.0 H+ (cyto) + 1.0 Thiamine (cyto), encoded by CJI97_002134 or CJI97_002398 or CJI97_004622 or CJI97_004939.
- C01573_Peptide diphthine [extracellular] + C00080_H+ [extracellular] => C01573_Peptide diphthine [cytoplasmic] + C00080_H+ [cytoplasmic]. 1.0 Peptide diphthine (extr) + 1.0 H+ (extr) => 1.0 Peptide diphthine (cyto) + 1.0 H+ (cyto), encoded by CJI97_000449 or CJI97_002625 or CJI97_005373 or CJI97_003015 or CJI97_003765 or CJI97_002719 or CJI97_002258 or CJI97_005443 or CJI97_002334 or CJI97_002335 or CJI97_003808 or CJI97_001823 or CJI97_000085 or CJI97_002626 or CJI97_003036 or CJI97_003288 or CJI97_001785 or CJI97_004555.
- C00473_Retinol [extracellular] + C00080_H+ [extracellular] => C00473_Retinol [cytoplasmic] + C00080_H+ [cytoplasmic]. 1.0 Retinol (extr) + 1.0 H+ (extr) => 1.0 H+ (cyto) + 1.0 Retinol (cyto), encoded by CJI97_002398 or CJI97_004939.
- C00080_H+ [extracellular] + C00506_L-Cysteate [extracellular] => C00506_L-Cysteate [cytoplasmic] + C00080_H+ [cytoplasmic]. 1.0 L-Cysteate (extr) + 1.0 H+ (extr) => 1.0 L-Cysteate (cyto) + 1.0 H+ (cyto), encoded by CJI97_002616 or CJI97_004919 or CJI97_002127.
- C00002_ATP [cytoplasmic] + C00080_H+ [extracellular] + C00195_N-Acylsphingosine [cytoplasmic] + C00001 [cytoplasmic] => C00008_ADP [cytoplasmic] + C00080_H+ [cytoplasmic] + C00009_Orthophosphate [cytoplasmic] + C00195_N-Acylsphingosine [extracellular]. 1.0 H2O (cyto) + 1.0 N-Acylsphingosine (cyto) + 1.0 ATP (cyto) + 1.0 H+ (extr) => 1.0 H+ (cyto) + 1.0 ADP (cyto) + 1.0 Orthophosphate (cyto) + 1.0 N-Acylsphingosine (extr), encoded by CJI97_004686.
- C00080_H+ [extracellular] + C00095_D-Fructose [extracellular] => C00080_H+ [cytoplasmic] + C00095_D-Fructose [cytoplasmic]. 1.0 D-Fructose (extr) + 1.0 H+ (extr) => 1.0 H+ (cyto) + 1.0 D-Fructose (cyto), encoded by CJI97_001076 or CJI97_001780 or CJI97_002699 or CJI97_001077 or CJI97_001782.
- C00095_D-Fructose [extracellular] <=> C00095_D-Fructose [cytoplasmic]. 1.0 D-Fructose (extr) <=> 1.0 D-Fructose (cyto), encoded by CJI97_002023 or CJI97_002024 or CJI97_004655.
- C00095_D-Fructose [cytoplasmic] => C00095_D-Fructose [extracellular]. 1.0 D-Fructose (cyto) => 1.0 D-Fructose (extr), encoded by CJI97_002023 or CJI97_002024 or CJI97_004655.
- C00095_D-Fructose [extracellular] => C00095_D-Fructose [cytoplasmic]. 1.0 D-Fructose (extr) => 1.0 D-Fructose (cyto), encoded by CJI97_002023 or CJI97_002024 or CJI97_004655.
- C00559_Deoxyadenosine [extracellular] + C00080_H+ [extracellular] => C00559_Deoxyadenosine [cytoplasmic] + C00080_H+ [cytoplasmic]. 1.0 Deoxyadenosine (extr) + 1.0 H+ (extr) => 1.0 H+ (cyto) + 1.0 Deoxyadenosine (cyto), encoded by CJI97_003027.
- C00080_H+ [extracellular] + C05519_L-Allothreonine [extracellular] => C00080_H+ [cytoplasmic] + C05519_L-Allothreonine [cytoplasmic]. 1.0 L-Allothreonine (extr) + 1.0 H+ (extr) => 1.0 L-Allothreonine (cyto) + 1.0 H+ (cyto), encoded by CJI97_000449 or CJI97_002625 or CJI97_005373 or CJI97_003015 or CJI97_003765 or CJI97_002719 or CJI97_002258 or CJI97_005443 or CJI97_002334 or CJI97_002335 or CJI97_003808 or CJI97_001823 or CJI97_000085 or CJI97_002626 or CJI97_003036 or CJI97_003288 or CJI97_001785 or CJI97_004555.
- C00954_Indole-3-acetate [cytoplasmic] + C00080_H+ [extracellular] => C00954_Indole-3-acetate [extracellular] + C00080_H+ [cytoplasmic]. 1.0 Indole-3-acetate (cyto) + 1.0 H+ (extr) => 1.0 H+ (cyto) + 1.0 Indole-3-acetate (extr), encoded by CJI97_003718 or CJI97_002278.
- C00080_H+ [extracellular] + C05688_L-Selenocysteine [extracellular] => C00080_H+ [cytoplasmic] + C05688_L-Selenocysteine [cytoplasmic]. 1.0 L-Selenocysteine (extr) + 1.0 H+ (extr) => 1.0 L-Selenocysteine (cyto) + 1.0 H+ (cyto), encoded by CJI97_000449 or CJI97_002625 or CJI97_005373 or CJI97_003015 or CJI97_003765 or CJI97_002719 or CJI97_002258 or CJI97_005443 or CJI97_002334 or CJI97_002335 or CJI97_003808 or CJI97_001823 or CJI97_000085 or CJI97_002626 or CJI97_003036 or CJI97_003288 or CJI97_001785 or CJI97_004555.
- C00080_H+ [extracellular] + C00033_Acetate [extracellular] => C00080_H+ [cytoplasmic] + C00033_Acetate [cytoplasmic]. 1.0 Acetate (extr) + 1.0 H+ (extr) => 1.0 H+ (cyto) + 1.0 Acetate (cyto), encoded by CJI97_004268.
- C00033_Acetate [mitochondria] <=> C00033_Acetate [cytoplasmic]. Acetate (Mito) <=> Acetate (Cyto), no gene assigned.
- C01260_P1,P4-Bis(5'-adenosyl)tetraphosphate [extracellular] + C00080_H+ [extracellular] => C00080_H+ [cytoplasmic] + C01260_P1,P4-Bis(5'-adenosyl)tetraphosphate [cytoplasmic]. 1.0 P1,P4-Bis(5'-adenosyl)tetraphosphate (extr) + 1.0 H+ (extr) => 1.0 P1,P4-Bis(5'-adenosyl)tetraphosphate (cyto) + 1.0 H+ (cyto), encoded by CJI97_003027.
- C00082_L-Tyrosine [extracellular] + C00080_H+ [extracellular] => C00082_L-Tyrosine [cytoplasmic] + C00080_H+ [cytoplasmic]. 1.0 L-Tyrosine (extr) + 1.0 H+ (extr) => 1.0 H+ (cyto) + 1.0 L-Tyrosine (cyto), encoded by CJI97_001987 or CJI97_002625 or CJI97_003765 or CJI97_002719 or CJI97_002334 or CJI97_004850 or CJI97_002335 or CJI97_004134 or CJI97_003808 or CJI97_000085 or CJI97_003288 or CJI97_001785 or CJI97_004972 or CJI97_003734 or CJI97_001312 or CJI97_000449 or CJI97_005373 or CJI97_003015 or CJI97_004907 or CJI97_002258 or CJI97_005443 or CJI97_004387 or CJI97_001823 or CJI97_002626 or CJI97_003036 or CJI97_004555.
- C00525_D-Tryptophan [extracellular] + C00080_H+ [extracellular] => C00525_D-Tryptophan [cytoplasmic] + C00080_H+ [cytoplasmic]. 1.0 D-Tryptophan (extr) + 1.0 H+ (extr) => 1.0 D-Tryptophan (cyto) + 1.0 H+ (cyto), encoded by CJI97_000449 or CJI97_002625 or CJI97_005373 or CJI97_003015 or CJI97_003765 or CJI97_002719 or CJI97_002258 or CJI97_005443 or CJI97_002334 or CJI97_002335 or CJI97_003808 or CJI97_001823 or CJI97_000085 or CJI97_002626 or CJI97_003036 or CJI97_003288 or CJI97_001785 or CJI97_004555.
- C00355_3,4-Dihydroxy-L-phenylalanine [extracellular] + C00080_H+ [extracellular] => C00355_3,4-Dihydroxy-L-phenylalanine [cytoplasmic] + C00080_H+ [cytoplasmic]. 1.0 3,4-Dihydroxy-L-phenylalanine (extr) + 1.0 H+ (extr) => 1.0 3,4-Dihydroxy-L-phenylalanine (cyto) + 1.0 H+ (cyto), encoded by CJI97_000449 or CJI97_002625 or CJI97_005373 or CJI97_003015 or CJI97_003765 or CJI97_002719 or CJI97_002258 or CJI97_005443 or CJI97_002334 or CJI97_002335 or CJI97_003808 or CJI97_001823 or CJI97_000085 or CJI97_002626 or CJI97_003036 or CJI97_003288 or CJI97_001785 or CJI97_004555.
- C04489_5-Methyltetrahydropteroyltri-L-glutamate [extracellular] + C00080_H+ [extracellular] => C04489_5-Methyltetrahydropteroyltri-L-glutamate [cytoplasmic] + C00080_H+ [cytoplasmic]. 1.0 5-Methyltetrahydropteroyltri-L-glutamate (extr) + 1.0 H+ (extr) => 1.0 5-Methyltetrahydropteroyltri-L-glutamate (cyto) + 1.0 H+ (cyto), encoded by CJI97_002398 or CJI97_004939.
- C00080_H+ [extracellular] + C00288_HCO3- [extracellular] => C00080_H+ [cytoplasmic] + C00288_HCO3- [cytoplasmic]. 1.0 HCO3- (extr) + 1.0 H+ (extr) => 1.0 HCO3- (cyto) + 1.0 H+ (cyto), encoded by CJI97_002006 or CJI97_001014.
- C00288_HCO3- [cytoplasmic] <=> C00288_HCO3- [extracellular]. 1.0 HCO3- (cyto) <=> 1.0 HCO3- (extr), encoded by CJI97_002628 or CJI97_000277 or CJI97_004282 or CJI97_000483 or CJI97_000107 or CJI97_003439 or CJI97_002875 or CJI97_002875 or CJI97_002571.
- C00387_Guanosine [extracellular] + C00080_H+ [extracellular] => C00387_Guanosine [cytoplasmic] + C00080_H+ [cytoplasmic]. 1.0 Guanosine (extr) + 1.0 H+ (extr) => 1.0 Guanosine (cyto) + 1.0 H+ (cyto), encoded by CJI97_003027.
- C00253_Nicotinate [extracellular] + C00080_H+ [extracellular] => C00253_Nicotinate [cytoplasmic] + C00080_H+ [cytoplasmic]. 1.0 Nicotinate (extr) + 1.0 H+ (extr) => 1.0 Nicotinate (cyto) + 1.0 H+ (cyto), encoded by CJI97_005621 or CJI97_005620 or CJI97_005428 or CJI97_002398 or CJI97_001840 or CJI97_004559 or CJI97_004939 or CJI97_005622.
- C00299_Uridine [extracellular] + C00080_H+ [extracellular] => C00299_Uridine [cytoplasmic] + C00080_H+ [cytoplasmic]. 1.0 Uridine (extr) + 1.0 H+ (extr) => 1.0 Uridine (cyto) + 1.0 H+ (cyto), encoded by CJI97_003027.
- C00299_Uridine [cytoplasmic] + C01081_Thiamin monophosphate [extracellular] => C00299_Uridine [extracellular] + C01081_Thiamin monophosphate [cytoplasmic]. 1.0 Thiamin monophosphate (extr) + 1.0 Uridine (cyto) => 1.0 Uridine (extr) + 1.0 Thiamin monophosphate (cyto), encoded by CJI97_003793.
- C00299_Uridine [extracellular] => C00299_Uridine [cytoplasmic]. 1.0 Uridine (extr) => 1.0 Uridine (cyto), encoded by CJI97_003955 or CJI97_003955 or CJI97_003600.
- C00080_H+ [extracellular] + C00152_L-Asparagine [extracellular] => C00152_L-Asparagine [cytoplasmic] + C00080_H+ [cytoplasmic]. 1.0 L-Asparagine (extr) + 1.0 H+ (extr) => 1.0 L-Asparagine (cyto) + 1.0 H+ (cyto), encoded by CJI97_001987 or CJI97_002625 or CJI97_001779 or CJI97_003765 or CJI97_002719 or CJI97_002334 or CJI97_004850 or CJI97_002335 or CJI97_004134 or CJI97_003808 or CJI97_000085 or CJI97_003288 or CJI97_001785 or CJI97_004972 or CJI97_003734 or CJI97_001312 or CJI97_000449 or CJI97_005373 or CJI97_003015 or CJI97_004907 or CJI97_002258 or CJI97_005443 or CJI97_004387 or CJI97_001823 or CJI97_002626 or CJI97_003036 or CJI97_004555.
- C00437_N-Acetylornithine [extracellular] + C00080_H+ [extracellular] => C00437_N-Acetylornithine [cytoplasmic] + C00080_H+ [cytoplasmic]. 1.0 N-Acetylornithine (extr) + 1.0 H+ (extr) => 1.0 H+ (cyto) + 1.0 N-Acetylornithine (cyto), encoded by CJI97_000449 or CJI97_002625 or CJI97_005373 or CJI97_003015 or CJI97_003765 or CJI97_002719 or CJI97_002258 or CJI97_005443 or CJI97_002334 or CJI97_002335 or CJI97_003808 or CJI97_001823 or CJI97_000085 or CJI97_002626 or CJI97_003036 or CJI97_003288 or CJI97_001785 or CJI97_004555.
- C00217_D-Glutamate [extracellular] + C00080_H+ [extracellular] => C00217_D-Glutamate [cytoplasmic] + C00080_H+ [cytoplasmic]. 1.0 D-Glutamate (extr) + 1.0 H+ (extr) => 1.0 D-Glutamate (cyto) + 1.0 H+ (cyto), encoded by CJI97_000449 or CJI97_002625 or CJI97_001779 or CJI97_005373 or CJI97_003015 or CJI97_003765 or CJI97_002719 or CJI97_002258 or CJI97_005443 or CJI97_002334 or CJI97_004387 or CJI97_002335 or CJI97_003808 or CJI97_001823 or CJI97_000085 or CJI97_002626 or CJI97_003036 or CJI97_003288 or CJI97_001785 or CJI97_004555.
- C00267_alpha-D-Glucose [extracellular] + C00080_H+ [extracellular] => C00267_alpha-D-Glucose [cytoplasmic] + C00080_H+ [cytoplasmic]. 1.0 alpha-D-Glucose (extr) + 1.0 H+ (extr) => 1.0 alpha-D-Glucose (cyto) + 1.0 H+ (cyto), encoded by CJI97_001076 or CJI97_001793 or CJI97_001780 or CJI97_001077 or CJI97_001782.
- C00267_alpha-D-Glucose [extracellular] <=> C00267_alpha-D-Glucose [cytoplasmic]. 1.0 alpha-D-Glucose (extr) <=> 1.0 alpha-D-Glucose (cyto), encoded by CJI97_002023 or CJI97_002024 or CJI97_004655.
- C00267_alpha-D-Glucose [cytoplasmic] => C00267_alpha-D-Glucose [extracellular]. 1.0 alpha-D-Glucose (cyto) => 1.0 alpha-D-Glucose (extr), encoded by CJI97_002023 or CJI97_002024 or CJI97_004655 or CJI97_001794 or CJI97_005618.
- C00267_alpha-D-Glucose [extracellular] => C00267_alpha-D-Glucose [cytoplasmic]. 1.0 alpha-D-Glucose (extr) => 1.0 alpha-D-Glucose (cyto), encoded by CJI97_002023 or CJI97_002024 or CJI97_004655 or CJI97_001794 or CJI97_005618.
- C00183_L-Valine [extracellular] + C00080_H+ [extracellular] => C00183_L-Valine [cytoplasmic] + C00080_H+ [cytoplasmic]. 1.0 L-Valine (extr) + 1.0 H+ (extr) => 1.0 L-Valine (cyto) + 1.0 H+ (cyto), encoded by CJI97_001987 or CJI97_002625 or CJI97_003765 or CJI97_002719 or CJI97_002334 or CJI97_004850 or CJI97_002335 or CJI97_004134 or CJI97_003808 or CJI97_000085 or CJI97_003288 or CJI97_001785 or CJI97_004972 or CJI97_003734 or CJI97_001312 or CJI97_000449 or CJI97_005373 or CJI97_003015 or CJI97_004907 or CJI97_002258 or CJI97_005443 or CJI97_001823 or CJI97_002626 or CJI97_003036 or CJI97_004555.
- C00183_L-Valine [extracellular] + C00080_H+ [extracellular] => C00183_L-Valine [cytoplasmic] + C00080_H+ [cytoplasmic]. 1.0 L-Valine (extr) + 1.0 H+ (extr) => 1.0 L-Valine (cyto) + 1.0 H+ (cyto), encoded by CJI97_001365 or CJI97_002293 or CJI97_002293 or CJI97_000921.
- C00386_Carnosine [cytoplasmic] => C00386_Carnosine [extracellular]. 1.0 Carnosine (cyto) => 1.0 Carnosine (extr), encoded by CJI97_005291.
- C00386_Carnosine [extracellular] => C00386_Carnosine [cytoplasmic]. 1.0 Carnosine (extr) => 1.0 Carnosine (cyto), encoded by CJI97_005291.
- C00415_Dihydrofolate [mitochondria] <=> C00415_Dihydrofolate [cytoplasmic]. Dihydrofolate (mito) <=> Dihydrofolate (cyto), no gene assigned.
- C00148_L-Proline [cytoplasmic] <=> C00148_L-Proline [mitochondria]. L-Proline (Cyto) <=> L-Proline (Mito), no gene assigned.
- C00255_Riboflavin [mitochondria] <=> C00255_Riboflavin [cytoplasmic]. Riboflavin (Mito) <=> Riboflavin (Cyto), no gene assigned.
- C00320_Thiosulfate [cytoplasmic] <=> C00320_Thiosulfate [extracellular]. 1.0 Thiosulfate (cyto) <=> 1.0 Thiosulfate (extr), encoded by CJI97_002628 or CJI97_000277 or CJI97_004282 or CJI97_000483 or CJI97_000107 or CJI97_003439 or CJI97_002875 or CJI97_002875 or CJI97_002571.
- C00079_L-Phenylalanine [extracellular] => C00079_L-Phenylalanine [cytoplasmic]. 1.0 L-Phenylalanine (extr) => 1.0 L-Phenylalanine (cyto), encoded by CJI97_001817.
- C00059_Sulfate [cytoplasmic] + C00149_(S)-Malate [extracellular] => C00059_Sulfate [extracellular] + C00149_(S)-Malate [cytoplasmic]. 1.0 (S)-Malate (extr) + 1.0 Sulfate (cyto) => 1.0 Sulfate (extr) + 1.0 (S)-Malate (cyto), encoded by CJI97_001176.
- C00080_H+ [extracellular] + C00077_L-Ornithine [extracellular] => C00080_H+ [cytoplasmic] + C00077_L-Ornithine [cytoplasmic]. 1.0 L-Ornithine (extr) + 1.0 H+ (extr) => 1.0 H+ (cyto) + 1.0 L-Ornithine (cyto), encoded by CJI97_000449 or CJI97_002625 or CJI97_005373 or CJI97_003015 or CJI97_003765 or CJI97_002719 or CJI97_002258 or CJI97_005443 or CJI97_002334 or CJI97_002335 or CJI97_003808 or CJI97_001823 or CJI97_000085 or CJI97_002626 or CJI97_003036 or CJI97_003288 or CJI97_001785 or CJI97_004555.
- C00021_S-Adenosyl-L-homocysteine [extracellular] => C00021_S-Adenosyl-L-homocysteine [cytoplasmic]. 1.0 S-Adenosyl-L-homocysteine (extr) => 1.0 S-Adenosyl-L-homocysteine (cyto), encoded by CJI97_001817.
- C00042_Succinate [cytoplasmic] + C00122_Fumarate [mitochondria] <=> C00042_Succinate [mitochondria] + C00122_Fumarate [cytoplasmic]. Fumarate (Mito) + Succinate (Cyto) <=> Fumarate (Cyto) + Succinate (Mito), no gene assigned.
- C00042_Succinate [mitochondria] <=> C00042_Succinate [cytoplasmic]. Succinate (Mito) <=> Succinate (Cyto), no gene assigned.
- C00042_Succinate [cytoplasmic] + C00122_Fumarate [extracellular] => C00042_Succinate [extracellular] + C00122_Fumarate [cytoplasmic]. 1.0 Fumarate (extr) + 1.0 Succinate (cyto) => 1.0 Fumarate (cyto) + 1.0 Succinate (extr), encoded by CJI97_004861 or CJI97_004428.
- C00122_Fumarate [cytoplasmic] <=> C00122_Fumarate [mitochondria]. Fumarate (cyto) <=> Fumarate (mito), no gene assigned.
- C00042_Succinate [cytoplasmic] + C00149_(S)-Malate [extracellular] => C00042_Succinate [extracellular] + C00149_(S)-Malate [cytoplasmic]. 1.0 (S)-Malate (extr) + 1.0 Succinate (cyto) => 1.0 Succinate (extr) + 1.0 (S)-Malate (cyto), encoded by CJI97_001176.
- C00042_Succinate [cytoplasmic] <=> C00042_Succinate [peroxisome]. Succinate (cyto) <=> Succinate (pero), no gene assigned.
- C00002_ATP [cytoplasmic] + C05437_Zymosterol [extracellular] + C00001 [cytoplasmic] => C00008_ADP [cytoplasmic] + C00009_Orthophosphate [cytoplasmic] + C05437_Zymosterol [cytoplasmic]. 1.0 H2O (cyto) + 1.0 Zymosterol (extr) + 1.0 ATP (cyto) => 1.0 Zymosterol (cyto) + 1.0 ADP (cyto) + 1.0 Orthophosphate (cyto), encoded by CJI97_001995 or CJI97_001481 or CJI97_004516 or CJI97_000479 or CJI97_000167.
- C00002_ATP [cytoplasmic] + C05437_Zymosterol [cytoplasmic] + C00001 [cytoplasmic] => C00008_ADP [cytoplasmic] + C00009_Orthophosphate [cytoplasmic] + C05437_Zymosterol [extracellular]. 1.0 H2O (cyto) + 1.0 Zymosterol (cyto) + 1.0 ATP (cyto) => 1.0 Zymosterol (extr) + 1.0 ADP (cyto) + 1.0 Orthophosphate (cyto), encoded by CJI97_001995 or CJI97_001481 or CJI97_005702 or CJI97_005702 or CJI97_004516 or CJI97_005705 or CJI97_005705 or CJI97_000479 or CJI97_000167.
- C05440_Ergosta-5,7,22,24(28)-tetraen-3beta-ol [cytoplasmic] + C00002_ATP [cytoplasmic] + C00001 [cytoplasmic] => C00008_ADP [cytoplasmic] + C05440_Ergosta-5,7,22,24(28)-tetraen-3beta-ol [extracellular] + C00009_Orthophosphate [cytoplasmic]. 1.0 H2O (cyto) + 1.0 Ergosta-5,7,22,24(28)-tetraen-3beta-ol (cyto) + 1.0 ATP (cyto) => 1.0 Ergosta-5,7,22,24(28)-tetraen-3beta-ol (extr) + 1.0 ADP (cyto) + 1.0 Orthophosphate (cyto), encoded by CJI97_001995 or CJI97_001481 or CJI97_005702 or CJI97_005702 or CJI97_004516 or CJI97_005705 or CJI97_005705 or CJI97_000479 or CJI97_000167.
- C05440_Ergosta-5,7,22,24(28)-tetraen-3beta-ol [extracellular] + C00002_ATP [cytoplasmic] + C00001 [cytoplasmic] => C00008_ADP [cytoplasmic] + C05440_Ergosta-5,7,22,24(28)-tetraen-3beta-ol [cytoplasmic] + C00009_Orthophosphate [cytoplasmic]. 1.0 H2O (cyto) + 1.0 Ergosta-5,7,22,24(28)-tetraen-3beta-ol (extr) + 1.0 ATP (cyto) => 1.0 Ergosta-5,7,22,24(28)-tetraen-3beta-ol (cyto) + 1.0 ADP (cyto) + 1.0 Orthophosphate (cyto), encoded by CJI97_001995 or CJI97_001481 or CJI97_004516 or CJI97_000479 or CJI97_000167.
- C00002_ATP [cytoplasmic] + C00001 [cytoplasmic] + C01694_Ergosterol [cytoplasmic] => C01694_Ergosterol [extracellular] + C00008_ADP [cytoplasmic] + C00009_Orthophosphate [cytoplasmic]. 1.0 H2O (cyto) + 1.0 Ergosterol (cyto) + 1.0 ATP (cyto) => 1.0 Ergosterol (extr) + 1.0 ADP (cyto) + 1.0 Orthophosphate (cyto), encoded by CJI97_001995 or CJI97_001481 or CJI97_005702 or CJI97_005702 or CJI97_004516 or CJI97_005705 or CJI97_005705 or CJI97_000479 or CJI97_000167.
- C01694_Ergosterol [extracellular] + C00002_ATP [cytoplasmic] + C00001 [cytoplasmic] => C00008_ADP [cytoplasmic] + C00009_Orthophosphate [cytoplasmic] + C01694_Ergosterol [cytoplasmic]. 1.0 H2O (cyto) + 1.0 Ergosterol (extr) + 1.0 ATP (cyto) => 1.0 Ergosterol (cyto) + 1.0 ADP (cyto) + 1.0 Orthophosphate (cyto), encoded by CJI97_001995 or CJI97_001481 or CJI97_004516 or CJI97_000479 or CJI97_000167.
- C00002_ATP [cytoplasmic] + C15782_Delta7-Avenasterol [cytoplasmic] + C00001 [cytoplasmic] => C00008_ADP [cytoplasmic] + C00009_Orthophosphate [cytoplasmic] + C15782_Delta7-Avenasterol [extracellular]. 1.0 H2O (cyto) + 1.0 ATP (cyto) + 1.0 Delta7-Avenasterol (cyto) => 1.0 Delta7-Avenasterol (extr) + 1.0 ADP (cyto) + 1.0 Orthophosphate (cyto), encoded by CJI97_001995 or CJI97_001481 or CJI97_005702 or CJI97_005702 or CJI97_004516 or CJI97_005705 or CJI97_005705 or CJI97_000479 or CJI97_000167.
- C00002_ATP [cytoplasmic] + C15782_Delta7-Avenasterol [extracellular] + C00001 [cytoplasmic] => C00008_ADP [cytoplasmic] + C00009_Orthophosphate [cytoplasmic] + C15782_Delta7-Avenasterol [cytoplasmic]. 1.0 H2O (cyto) + 1.0 Delta7-Avenasterol (extr) + 1.0 ATP (cyto) => 1.0 ADP (cyto) + 1.0 Orthophosphate (cyto) + 1.0 Delta7-Avenasterol (cyto), encoded by CJI97_001995 or CJI97_001481 or CJI97_004516 or CJI97_000479 or CJI97_000167.
- C00002_ATP [cytoplasmic] + C05108_14-Demethyllanosterol [cytoplasmic] + C00001 [cytoplasmic] => C00008_ADP [cytoplasmic] + C00009_Orthophosphate [cytoplasmic] + C05108_14-Demethyllanosterol [extracellular]. 1.0 H2O (cyto) + 1.0 ATP (cyto) + 1.0 14-Demethyllanosterol (cyto) => 1.0 14-Demethyllanosterol (extr) + 1.0 ADP (cyto) + 1.0 Orthophosphate (cyto), encoded by CJI97_001995 or CJI97_001481 or CJI97_005702 or CJI97_005702 or CJI97_004516 or CJI97_005705 or CJI97_005705 or CJI97_000479 or CJI97_000167.
- C00002_ATP [cytoplasmic] + C05108_14-Demethyllanosterol [extracellular] + C00001 [cytoplasmic] => C00008_ADP [cytoplasmic] + C05108_14-Demethyllanosterol [cytoplasmic] + C00009_Orthophosphate [cytoplasmic]. 1.0 H2O (cyto) + 1.0 14-Demethyllanosterol (extr) + 1.0 ATP (cyto) => 1.0 14-Demethyllanosterol (cyto) + 1.0 ADP (cyto) + 1.0 Orthophosphate (cyto), encoded by CJI97_001995 or CJI97_001481 or CJI97_004516 or CJI97_000479 or CJI97_000167.
- C00002_ATP [cytoplasmic] + C03641_Sterol 3-beta-D-glucoside [extracellular] + C00001 [cytoplasmic] => C00008_ADP [cytoplasmic] + C00009_Orthophosphate [cytoplasmic] + C03641_Sterol 3-beta-D-glucoside [cytoplasmic]. 1.0 H2O (cyto) + 1.0 ATP (cyto) + 1.0 Sterol 3-beta-D-glucoside (extr) => 1.0 Sterol 3-beta-D-glucoside (cyto) + 1.0 ADP (cyto) + 1.0 Orthophosphate (cyto), encoded by CJI97_001995 or CJI97_001481 or CJI97_004516 or CJI97_000479 or CJI97_000167.
- C00002_ATP [cytoplasmic] + C03641_Sterol 3-beta-D-glucoside [cytoplasmic] + C00001 [cytoplasmic] => C00008_ADP [cytoplasmic] + C00009_Orthophosphate [cytoplasmic] + C03641_Sterol 3-beta-D-glucoside [extracellular]. 1.0 H2O (cyto) + 1.0 ATP (cyto) + 1.0 Sterol 3-beta-D-glucoside (cyto) => 1.0 ADP (cyto) + 1.0 Orthophosphate (cyto) + 1.0 Sterol 3-beta-D-glucoside (extr), encoded by CJI97_001995 or CJI97_001481 or CJI97_005702 or CJI97_005702 or CJI97_004516 or CJI97_005705 or CJI97_005705 or CJI97_000479 or CJI97_000167.
- C00002_ATP [cytoplasmic] + C12270_N-Acetylaspartylglutamate [cytoplasmic] + C00001 [cytoplasmic] => C00008_ADP [cytoplasmic] + C00009_Orthophosphate [cytoplasmic] + C12270_N-Acetylaspartylglutamate [extracellular]. 1.0 H2O (cyto) + 1.0 N-Acetylaspartylglutamate (cyto) + 1.0 ATP (cyto) => 1.0 N-Acetylaspartylglutamate (extr) + 1.0 ADP (cyto) + 1.0 Orthophosphate (cyto), encoded by CJI97_002759.
- C12270_N-Acetylaspartylglutamate [extracellular] => C12270_N-Acetylaspartylglutamate [cytoplasmic]. 1.0 N-Acetylaspartylglutamate (extr) => 1.0 N-Acetylaspartylglutamate (cyto), encoded by CJI97_005291.
- C12270_N-Acetylaspartylglutamate [cytoplasmic] => C12270_N-Acetylaspartylglutamate [extracellular]. 1.0 N-Acetylaspartylglutamate (cyto) => 1.0 N-Acetylaspartylglutamate (extr), encoded by CJI97_005291.
- C15777_Episterol [extracellular] + C00002_ATP [cytoplasmic] + C00001 [cytoplasmic] => C00008_ADP [cytoplasmic] + C00009_Orthophosphate [cytoplasmic] + C15777_Episterol [cytoplasmic]. 1.0 H2O (cyto) + 1.0 ATP (cyto) + 1.0 Episterol (extr) => 1.0 Episterol (cyto) + 1.0 ADP (cyto) + 1.0 Orthophosphate (cyto), encoded by CJI97_001995 or CJI97_001481 or CJI97_004516 or CJI97_000479 or CJI97_000167.
- C00002_ATP [cytoplasmic] + C15777_Episterol [cytoplasmic] + C00001 [cytoplasmic] => C00008_ADP [cytoplasmic] + C15777_Episterol [extracellular] + C00009_Orthophosphate [cytoplasmic]. 1.0 H2O (cyto) + 1.0 ATP (cyto) + 1.0 Episterol (cyto) => 1.0 ADP (cyto) + 1.0 Episterol (extr) + 1.0 Orthophosphate (cyto), encoded by CJI97_001995 or CJI97_001481 or CJI97_005702 or CJI97_005702 or CJI97_004516 or CJI97_005705 or CJI97_005705 or CJI97_000479 or CJI97_000167.
- C05103_4alpha-Methylzymosterol [cytoplasmic] + C00002_ATP [cytoplasmic] + C00001 [cytoplasmic] => C05103_4alpha-Methylzymosterol [extracellular] + C00008_ADP [cytoplasmic] + C00009_Orthophosphate [cytoplasmic]. 1.0 H2O (cyto) + 1.0 ATP (cyto) + 1.0 4alpha-Methylzymosterol (cyto) => 1.0 ADP (cyto) + 1.0 Orthophosphate (cyto) + 1.0 4alpha-Methylzymosterol (extr), encoded by CJI97_001995 or CJI97_001481 or CJI97_005702 or CJI97_005702 or CJI97_004516 or CJI97_005705 or CJI97_005705 or CJI97_000479 or CJI97_000167.
- C01081_Thiamin monophosphate [extracellular] + C00526_Deoxyuridine [cytoplasmic] => C01081_Thiamin monophosphate [cytoplasmic] + C00526_Deoxyuridine [extracellular]. 1.0 Thiamin monophosphate (extr) + 1.0 Deoxyuridine (cyto) => 1.0 Deoxyuridine (extr) + 1.0 Thiamin monophosphate (cyto), encoded by CJI97_003793.
- C00526_Deoxyuridine [extracellular] => C00526_Deoxyuridine [cytoplasmic]. 1.0 Deoxyuridine (extr) => 1.0 Deoxyuridine (cyto), encoded by CJI97_003955 or CJI97_003955.
- C01081_Thiamin monophosphate [extracellular] + C00705_dCDP [cytoplasmic] => C01081_Thiamin monophosphate [cytoplasmic] + C00705_dCDP [extracellular]. 1.0 Thiamin monophosphate (extr) + 1.0 dCDP (cyto) => 1.0 dCDP (extr) + 1.0 Thiamin monophosphate (cyto), encoded by CJI97_003793.
- C00295_Orotate [cytoplasmic] + C01081_Thiamin monophosphate [extracellular] => C00295_Orotate [extracellular] + C01081_Thiamin monophosphate [cytoplasmic]. 1.0 Thiamin monophosphate (extr) + 1.0 Orotate (cyto) => 1.0 Thiamin monophosphate (cyto) + 1.0 Orotate (extr), encoded by CJI97_003793.
- C00295_Orotate [extracellular] => C00295_Orotate [cytoplasmic]. 1.0 Orotate (extr) => 1.0 Orotate (cyto), encoded by CJI97_005246.
- C01081_Thiamin monophosphate [extracellular] + C00460_dUTP [cytoplasmic] => C01081_Thiamin monophosphate [cytoplasmic] + C00460_dUTP [extracellular]. 1.0 Thiamin monophosphate (extr) + 1.0 dUTP (cyto) => 1.0 Thiamin monophosphate (cyto) + 1.0 dUTP (extr), encoded by CJI97_003793.
- C00365_dUMP [cytoplasmic] + C00460_dUTP [extracellular] => C00365_dUMP [extracellular] + C00460_dUTP [cytoplasmic]. 1.0 dUMP (cyto) + 1.0 dUTP (extr) => 1.0 dUMP (extr) + 1.0 dUTP (cyto), encoded by CJI97_003793.
- C00239_dCMP [cytoplasmic] + C00460_dUTP [extracellular] => C00239_dCMP [extracellular] + C00460_dUTP [cytoplasmic]. 1.0 dCMP (cyto) + 1.0 dUTP (extr) => 1.0 dCMP (extr) + 1.0 dUTP (cyto), encoded by CJI97_003793.
- C00364_dTMP [cytoplasmic] + C00460_dUTP [extracellular] => C00364_dTMP [extracellular] + C00460_dUTP [cytoplasmic]. 1.0 dTMP (cyto) + 1.0 dUTP (extr) => 1.0 dTMP (extr) + 1.0 dUTP (cyto), encoded by CJI97_003793.
- C00360_dAMP [cytoplasmic] + C00460_dUTP [extracellular] => C00360_dAMP [extracellular] + C00460_dUTP [cytoplasmic]. 1.0 dUTP (extr) + 1.0 dAMP (cyto) => 1.0 dAMP (extr) + 1.0 dUTP (cyto), encoded by CJI97_003793.
- C11930_dTDP-2,6-dideoxy-D-glycero-hex-2-enos-4-ulose [cytoplasmic] + C01081_Thiamin monophosphate [extracellular] => C11930_dTDP-2,6-dideoxy-D-glycero-hex-2-enos-4-ulose [extracellular] + C01081_Thiamin monophosphate [cytoplasmic]. 1.0 Thiamin monophosphate (extr) + 1.0 dTDP-2,6-dideoxy-D-glycero-hex-2-enos-4-ulose (cyto) => 1.0 Thiamin monophosphate (cyto) + 1.0 dTDP-2,6-dideoxy-D-glycero-hex-2-enos-4-ulose (extr), encoded by CJI97_003793.
- C00239_dCMP [cytoplasmic] + C01081_Thiamin monophosphate [extracellular] => C00239_dCMP [extracellular] + C01081_Thiamin monophosphate [cytoplasmic]. 1.0 Thiamin monophosphate (extr) + 1.0 dCMP (cyto) => 1.0 dCMP (extr) + 1.0 Thiamin monophosphate (cyto), encoded by CJI97_003793.
- C00043_UDP-N-acetyl-alpha-D-glucosamine [cytoplasmic] + C01081_Thiamin monophosphate [extracellular] => C01081_Thiamin monophosphate [cytoplasmic] + C00043_UDP-N-acetyl-alpha-D-glucosamine [extracellular]. 1.0 Thiamin monophosphate (extr) + 1.0 UDP-N-acetyl-alpha-D-glucosamine (cyto) => 1.0 Thiamin monophosphate (cyto) + 1.0 UDP-N-acetyl-alpha-D-glucosamine (extr), encoded by CJI97_003793.
- C00364_dTMP [cytoplasmic] + C01081_Thiamin monophosphate [extracellular] => C00364_dTMP [extracellular] + C01081_Thiamin monophosphate [cytoplasmic]. 1.0 Thiamin monophosphate (extr) + 1.0 dTMP (cyto) => 1.0 Thiamin monophosphate (cyto) + 1.0 dTMP (extr), encoded by CJI97_003793.
- C01081_Thiamin monophosphate [extracellular] + C00063_CTP [cytoplasmic] => C01081_Thiamin monophosphate [cytoplasmic] + C00063_CTP [extracellular]. 1.0 Thiamin monophosphate (extr) + 1.0 CTP (cyto) => 1.0 Thiamin monophosphate (cyto) + 1.0 CTP (extr), encoded by CJI97_003793.
- C00458_dCTP [cytoplasmic] + C01081_Thiamin monophosphate [extracellular] => C00458_dCTP [extracellular] + C01081_Thiamin monophosphate [cytoplasmic]. 1.0 Thiamin monophosphate (extr) + 1.0 dCTP (cyto) => 1.0 Thiamin monophosphate (cyto) + 1.0 dCTP (extr), encoded by CJI97_003793.
- C00458_dCTP [extracellular] + C00365_dUMP [cytoplasmic] => C00458_dCTP [cytoplasmic] + C00365_dUMP [extracellular]. 1.0 dUMP (cyto) + 1.0 dCTP (extr) => 1.0 dUMP (extr) + 1.0 dCTP (cyto), encoded by CJI97_003793.
- C00360_dAMP [cytoplasmic] + C00458_dCTP [extracellular] => C00360_dAMP [extracellular] + C00458_dCTP [cytoplasmic]. 1.0 dCTP (extr) + 1.0 dAMP (cyto) => 1.0 dAMP (extr) + 1.0 dCTP (cyto), encoded by CJI97_003793.
- C00364_dTMP [cytoplasmic] + C00458_dCTP [extracellular] => C00458_dCTP [cytoplasmic] + C00364_dTMP [extracellular]. 1.0 dTMP (cyto) + 1.0 dCTP (extr) => 1.0 dTMP (extr) + 1.0 dCTP (cyto), encoded by CJI97_003793.
- C00239_dCMP [cytoplasmic] + C00458_dCTP [extracellular] => C00239_dCMP [extracellular] + C00458_dCTP [cytoplasmic]. 1.0 dCMP (cyto) + 1.0 dCTP (extr) => 1.0 dCMP (extr) + 1.0 dCTP (cyto), encoded by CJI97_003793.
- C01081_Thiamin monophosphate [extracellular] + C00214_Thymidine [cytoplasmic] => C00214_Thymidine [extracellular] + C01081_Thiamin monophosphate [cytoplasmic]. 1.0 Thiamin monophosphate (extr) + 1.0 Thymidine (cyto) => 1.0 Thymidine (extr) + 1.0 Thiamin monophosphate (cyto), encoded by CJI97_003793.
- C00214_Thymidine [extracellular] => C00214_Thymidine [cytoplasmic]. 1.0 Thymidine (extr) => 1.0 Thymidine (cyto), encoded by CJI97_003955 or CJI97_003955.
- C01081_Thiamin monophosphate [extracellular] + C00881_Deoxycytidine [cytoplasmic] => C01081_Thiamin monophosphate [cytoplasmic] + C00881_Deoxycytidine [extracellular]. 1.0 Thiamin monophosphate (extr) + 1.0 Deoxycytidine (cyto) => 1.0 Thiamin monophosphate (cyto) + 1.0 Deoxycytidine (extr), encoded by CJI97_003793.
- C00881_Deoxycytidine [extracellular] => C00881_Deoxycytidine [cytoplasmic]. 1.0 Deoxycytidine (extr) => 1.0 Deoxycytidine (cyto), encoded by CJI97_003955 or CJI97_003955.